TRUNC_070 (petemeng/metagenomics-best-practices): PWY2
Organism: an organism or community that the file does not name
4 reactions and 1 gene.

- 2 H2O2 → 2 H2O + O2 in the cytosol. hydrogen-peroxide:hydrogen-peroxide oxidoreductase (EC 1.11.1.6, 1.11.1.21), encoded by TRUNC_070__k141_13458_24.
- H2O2 + Methanol → 2 H2O + Formaldehyde in the cytosol. methanol:hydrogen-peroxide oxidoreductase (EC 1.11.1.6, 1.11.1.21), encoded by TRUNC_070__k141_13458_24.
- 3 O2 + 2 3-Hydroxyanthranilate → 3 H2O2 + Cinnavalininate in the cytosol. Hydorogen-peroxide:hydrogen-peroxide oxidoreductase (EC 1.11.1.6, 1.11.1.21), encoded by TRUNC_070__k141_13458_24.
- 4 O2 + 2 3-Hydroxyanthranilate → 2 H+ + 2 H2O2 + 2 O2- + Cinnavalininate in the cytosol. Hydorogen-peroxide:hydrogen-peroxide oxidoreductase (EC 1.11.1.6, 1.11.1.21), encoded by TRUNC_070__k141_13458_24.